Glycerolipid metabolism - Paenibacillus polymyxa M1
KEGG pathway ppo00561
Organism: Paenibacillus polymyxa M1 (Prokaryotes > Bacteria > Bacilli > Paenibacillus)
Genes are placed on KEGG's reference pathway by orthology. The organism may not use every step.
Class: Metabolism > Lipid metabolism

Reactions:
1-Acyl-sn-glycerol 3-phosphate => Phosphatidate. Phosphatidate + CoA <=> 1-Acyl-sn-glycerol 3-phosphate + Acyl-CoA (R02241, EC 2.3.1.51). Catalysed by 1-acyl-sn-glycerol-3-phosphate acyltransferase: plsC (PPM_2959).
Glycerol => sn-Glycerol 3-phosphate. ATP + Glycerol <=> ADP + sn-Glycerol 3-phosphate (R00847, EC 2.7.1.30). Catalysed by glycerol kinase: glpK1 (PPM_3917), glpK3 (PPM_4162), glpK5 (PPM_4775).
Acyl phosphate + sn-Glycerol 3-phosphate => 1-Acyl-sn-glycerol 3-phosphate. Acyl phosphate + sn-Glycerol 3-phosphate <=> 1-Acyl-sn-glycerol 3-phosphate + Orthophosphate (R12241, EC 2.3.1.275). Catalysed by acyl phosphate:glycerol-3-phosphate acyltransferase: M1_3299 (PPM_2956).
1,2-Diacyl-sn-glycerol => Phosphatidate. ATP + 1,2-Diacyl-sn-glycerol <=> ADP + Phosphatidate (R02240, EC 2.7.1.107). Catalysed by diacylglycerol kinase (ATP): yerQ (PPM_0837).
1,2-Diacyl-sn-glycerol => 3-D-Glucosyl-1,2-diacylglycerol. UDP-glucose + 1,2-Diacyl-sn-glycerol <=> UDP + 3-D-Glucosyl-1,2-diacylglycerol (R02689, EC 2.4.1.315). Catalysed by processive 1,2-diacylglycerol beta-glucosyltransferase: ugtP1 (PPM_0574), ypfP (PPM_1330), ugtP3 (PPM_2448), ugtP5 (PPM_2450).
3-D-Glucosyl-1,2-diacylglycerol => Diglucosyldiacylglycerol. 3-D-Glucosyl-1,2-diacylglycerol + UDP-glucose <=> Diglucosyldiacylglycerol + UDP (R04377, EC 2.4.1.315). Catalysed by processive 1,2-diacylglycerol beta-glucosyltransferase: ugtP1, ypfP, ugtP3, ugtP5.
Diglucosyldiacylglycerol => Glycerophosphoglycoglycerolipid. Phosphatidylglycerol + Diglucosyldiacylglycerol <=> 1,2-Diacyl-sn-glycerol + Glycerophosphoglycoglycerolipid (R05081, EC 2.7.8.20). Catalysed by lipoteichoic acid synthase: yqgS (PPM_1682).
Digalactosyl-diacylglycerol => 1,2-Diacyl-3-beta-D-galactosyl-sn-glycerol. Digalactosyl-diacylglycerol + H2O <=> 1,2-Diacyl-3-beta-D-galactosyl-sn-glycerol + D-Galactose (R04470, EC 3.2.1.22). Catalysed by alpha-galactosidase: melA5 (PPM_0958); alpha-galactosidase: melA1 (PPM_0551), melA3 (PPM_0727), melA9 (PPM_2298), rafA (PPM_2475).
alpha-Kojibiosyldiacylglycerol => Glycerophosphoglycoglycerolipid. Phosphatidylglycerol + alpha-Kojibiosyldiacylglycerol <=> 1,2-Diacyl-sn-glycerol + Glycerophosphoglycoglycerolipid (R10849, EC 2.7.8.20). Catalysed by lipoteichoic acid synthase: yqgS.
Glycerol <=> Glycerone. Glycerol + NAD+ <=> Glycerone + NADH + H+ (R01034, EC 1.1.1.6). Catalysed by glycerol dehydrogenase: gldA1 (PPM_2525), gldA3 (PPM_3239), gldA5 (PPM_3760).
D-Glyceraldehyde <=> D-Glycerate. D-Glyceraldehyde + NAD+ + H2O <=> D-Glycerate + NADH + H+ (R01752, EC 1.2.1.3). Catalysed by aldehyde dehydrogenase (NAD+): aldH (PPM_0074).
D-Glycerate => 2-Phospho-D-glycerate. D-Glycerate + ATP <=> 2-Phospho-D-glycerate + ADP (R08572, EC 2.7.1.165). Catalysed by glycerate 2-kinase: glxK (PPM_4978).
Glycerol <=> D-Glyceraldehyde. Glycerol + NADP+ <=> D-Glyceraldehyde + NADPH + H+ (R01041, EC 1.1.1.2). Catalysed by alcohol dehydrogenase (NADP+): adhC1 (PPM_0947).
Acyl-[acyl-carrier protein] => Acyl phosphate. Acyl-[acyl-carrier protein] + Orthophosphate <=> Acyl phosphate + Acyl-carrier protein (R12240, EC 2.3.1.274). Catalysed by phosphate acyltransferase: plsX (PPM_1844).
